Phenylpropanoid biosynthesis in Escherichia coli KTE188
Subsystem of AGORA2 Escherichia coli KTE188, a genome-scale metabolic model of Escherichia coli KTE188, version 2.01. It holds 4 reactions and 2 genes.

1. Coniferyl aldehyde:NADP oxidoreductase (CALDHOR)
   Coniferaldehyde + H2O + NADP+ ⇌ Ferulate + 2 H+ + NADPH  (cytosol)
   Genes: A13M_RS12925 or WP_000173201.1

2. Coniferyl aldehyde:NAD oxidoreductase (CALDOR)
   Coniferaldehyde + H2O + NAD+ ⇌ Ferulate + 2 H+ + NADH  (cytosol)
   Genes: A13M_RS12925 or WP_000173201.1

3. sinapoyl aldehyde:NADP oxidoreductase (SALDOR)
   H2O + NADP+ + Sinapaldehyde ⇌ 2 H+ + NADPH + Sinapate  (cytosol)
   Genes: A13M_RS12925 or WP_000173201.1

4. sinapoyl aldehyde:NAD oxidoreductase (SPLALDOR)
   H2O + NAD+ + Sinapaldehyde ⇌ 2 H+ + NADH + Sinapate  (cytosol)
   Genes: A13M_RS12925 or WP_000173201.1